GCA_000165735.1 (dienerlab/2026_strain_course): lactate fermentation to acetate, CO2 and hydrogen (Desulfovibrionales)
Organism: an organism or community that the file does not name
6 reactions and 4 genes.

1. (S)-Lactate:ferricytochrome-c 2-oxidoreductase (rxn00145_c0), EC 1.1.2.3
   2 Cytochrome c3+ + L-Lactate → 2 H+ + Pyruvate + 2 Cytochrome c2+  (cytosol)
   Genes: GL538191_1_19

2. pyruvate ferredoxin oxidoreductase (rxn05938_c0), EC 1.2.7.1
   H+ + CO2 + Acetyl-CoA + 2 Reducedferredoxin ⇌ Pyruvate + CoA + 2 Oxidizedferredoxin  (cytosol)

3. (R)-Lactate:ferricytochrome-c-553 2-oxidoreductase (rxn15020_c0), EC 1.1.2.5
   D-Lactate + 2 Ferricytochrome c-553 ⇌ Pyruvate + 2 Ferrocytochrome c-553  (cytosol)
   Genes: GL538208_1_160

4. acetyl-CoA:phosphate acetyltransferase (rxn00173_c0), EC 2.3.1.8
   Phosphate + Acetyl-CoA ⇌ CoA + Acetylphosphate  (cytosol)
   Genes: GL538209_1_39

5. ATP:acetate phosphotransferase (rxn00225_c0), EC 2.7.2.1
   ATP + Acetate ⇌ ADP + Acetylphosphate  (cytosol)
   Genes: GL538208_1_763

6. ATP:propanoate phosphotransferase (rxn00985_c0), EC 2.7.2.15, 2.7.2.1
   ATP + Propionate ⇌ ADP + Propionyl phosphate  (cytosol)
   Genes: GL538208_1_763